# Nitrogen metabolism - Commensalibacter melissae AMU001
KEGG pathway coq00910
Organism: Commensalibacter melissae AMU001 (Prokaryotes > Bacteria > Alphaproteobacteria > Commensalibacter)
Projected from a reference pathway through KEGG orthologs, so not all of it need apply to this organism.
Class: Metabolism > Energy metabolism

## Dissimilatory nitrate reduction, nitrate => ammonia (module M00530, partly present)
1) Nitrate => Nitrite. Nitrite + Acceptor + H2O <=> Nitrate + Reduced acceptor (R00798, EC 1.7.99.-). Catalysed by nitrate reductase / nitrite oxidoreductase, alpha subunit: D9V35_08675; nitrate reductase / nitrite oxidoreductase, beta subunit: narH (D9V35_08670); nitrate reductase gamma subunit: narI (D9V35_08660). Alternatively: Nitrate + Hydroquinone <=> Nitrite + Quinone + H2O (R09497, EC 1.7.5.1). Catalysed by nitrate reductase / nitrite oxidoreductase, alpha subunit: D9V35_08675; nitrate reductase / nitrite oxidoreductase, beta subunit: narH; nitrate reductase gamma subunit: narI.
2) Nitrite => Ammonia. Reaction R00787 or R05712. No gene is listed for this step.

## Further reactions
* Nitric oxide => Nitrous oxide. 2 Nitric oxide + 2 Ferrocytochrome c + 2 H+ <=> Nitrous oxide + 2 Ferricytochrome c + H2O (R00294, EC 1.7.2.5). Catalysed by nitric oxide reductase subunit B: D9V35_00885.
* Ammonia => L-Glutamine. ATP + L-Glutamate + Ammonia <=> ADP + Orthophosphate + L-Glutamine (R00253, EC 6.3.1.2). Catalysed by glutamine synthetase: glnA (D9V35_03530).
* L-Glutamate <=> Ammonia. L-Glutamate + NADP+ + H2O <=> 2-Oxoglutarate + Ammonia + NADPH + H+ (R00248, EC 1.4.1.13). Catalysed by glutamate synthase (NADPH) large chain: D9V35_03885; glutamate synthase (NADPH) small chain: D9V35_03880.
* L-Glutamine => L-Glutamate. 2 L-Glutamate + NADP+ <=> L-Glutamine + 2-Oxoglutarate + NADPH + H+ (R00114, EC 1.4.1.13). Catalysed by glutamate synthase (NADPH) large chain: D9V35_03885; glutamate synthase (NADPH) small chain: D9V35_03880.
* CO2 => HCO3-. HCO3- + H+ <=> CO2 + H2O (R10092, EC 4.2.1.1). Catalysed by carbonic anhydrase: D9V35_06505.
* HCO3- + Cyanate => Carbamate. Cyanate + H+ + HCO3- <=> CO2 + Carbamate (R03546, EC 4.2.1.104). Catalysed by cyanate lyase: cynS (D9V35_02115).
* 2-Nitropropane => Nitrite. Ethylnitronate + Oxygen + Reduced FMN <=> Acetaldehyde + Nitrite + FMN + H2O (R00025, EC 1.13.12.16). Catalysed by nitronate monooxygenase: D9V35_08405.

## Other genes on the map
* D9V35_08680: NarK family nitrate/nitrite MFS transporter [K02575]
